phytyl diphosphate biosynthesis in an organism or community that the file does not name
Subsystem of creole_kbase (oquinterol/GEMs-Phureja-Creole), a genome-scale metabolic model of an organism or community that the file does not name. It holds 3 reactions.
The model file names no subsystems; reactions are grouped by the subsystem or pathway that their identifiers have in BiGG, VMH, KEGG or MetaCyc, so a group may be only a fragment of its pathway.

1. dihydrogeranylgeranyl-diphosphate:NADP+ oxidoreductase, EC 1.3.1.-
   NADPH + H+ + Geranylgeranyl diphosphate <-> NADP + Dihydrogeranylgeranyl diphosphate  (d0)

2. tetrahydrogeranylgeranyl-diphosphate:NADP+ oxidoreductase, EC 1.3.1.-
   NADPH + H+ + Dihydrogeranylgeranyl diphosphate <-> NADP + Tetrahydrogeranylgeranyl diphosphate  (d0)

3. phytyl-diphosphate:NADP+ oxidoreductase, EC 1.3.1.-
   NADPH + H+ + Tetrahydrogeranylgeranyl diphosphate <-> NADP + Phytyl diphosphate  (d0)